AGORA2 Escherichia coli KTE134: Exchange/demand reaction
Organism: Escherichia coli KTE134
581 reactions and 111 genes.

1. Demand for ATP, Cytosolic
   ATP + H2O → ADP + H+ + phosphate  (cytosol)

2. DNA replication
   → DNA replication  (cytosol)
   Genes: unknown genes and (WP_001281220.1 or A1YK_RS13240) and unknown gene and A1YK_RS06525 and (A1YK_RS21145 or WP_000059111.1) and A1YK_RS21665 and unknown gene and A1YK_RS10000 and (WP_001309471.1 or A1YK_RS05440) and A1YK_RS17690 and unknown gene and A1YK_RS21140 and A1YK_RS17640 and (A1YK_RS17855 or WP_000918827.1) and A1YK_RS11505 and A1YK_RS14115 and unknown gene and (WP_000072065.1 or A1YK_RS21130) and unknown gene and A1YK_RS08950 and A1YK_RS22265 and A1YK_RS22895

3. Protein biosynthesis
   → Protein biosynthesis  (cytosol)
   Genes: A1YK_RS18990 and A1YK_RS18995 and A1YK_RS19020 and A1YK_RS14075 and A1YK_RS18435 and A1YK_RS19000 and A1YK_RS17850 and A1YK_RS18630 and (A1YK_RS10805 or A1YK_RS18945) and A1YK_RS01835 and A1YK_RS19050 and A1YK_RS19040 and A1YK_RS19025 and A1YK_RS20740 and A1YK_RS18440 and A1YK_RS12265 and A1YK_RS19015 and A1YK_RS01825 and A1YK_RS18980 and A1YK_RS19275 and A1YK_RS18960 and A1YK_RS18955 and A1YK_RS18985 and A1YK_RS22500 and A1YK_RS15080 and A1YK_RS11485 and A1YK_RS06580 and A1YK_RS19055 and A1YK_RS23585 and A1YK_RS19005 and A1YK_RS18330 and A1YK_RS20745 and A1YK_RS07435 and A1YK_RS02685 and A1YK_RS23845 and A1YK_RS04005 and A1YK_RS22495 and (A1YK_RS18885 or WP_000004443.1) and A1YK_RS14605 and A1YK_RS22505 and A1YK_RS15065 and A1YK_RS23590 and A1YK_RS18920 and unknown gene and A1YK_RS01435 and A1YK_RS18635 and A1YK_RS12275 and unknown gene and A1YK_RS15470 and A1YK_RS20365 and unknown gene and A1YK_RS02575 and A1YK_RS19090 and A1YK_RS21150 and A1YK_RS08940 and A1YK_RS01830 and (A1YK_RS10800 or A1YK_RS22270) and A1YK_RS07260 and A1YK_RS09720 and A1YK_RS19045 and A1YK_RS19035 and A1YK_RS01845 and A1YK_RS18975 and A1YK_RS23575 and A1YK_RS20360 and (A1YK_RS16520 or A1YK_RS23225) and A1YK_RS19010 and A1YK_RS19030 and A1YK_RS18935 and A1YK_RS01840 and A1YK_RS18970 and A1YK_RS18930 and unknown gene and A1YK_RS19085 and A1YK_RS18965 and A1YK_RS11580 and A1YK_RS18940

4. RNA transcription
   → RNA transcription  (cytosol)
   Genes: A1YK_RS15070 and A1YK_RS17805 and A1YK_RS13765 and A1YK_RS18925 and (WP_001031055.1 or A1YK_RS18350) and (A1YK_RS21155 or WP_000239730.1) and (WP_000437371.1 or A1YK_RS17860) and A1YK_RS22510 and A1YK_RS14880 and unknown gene and A1YK_RS22515 and unknown genes

Boundary reactions, cytosol, leaves the system: 4-Hydroxy-benzyl alcohol; 5-deoxyribose; 5-Methylthio-D-ribose; S-Adenosyl-4-methylthio-2-oxobutanoate; glycolaldehyde; Hydroquinone; Sodium; Biotin; 5-Deoxyadenosine; glycine betaine; KDO(2)-lipid IV(A) with laurate; teichuronic acid (GlcA + GalNac, 45 repeating unit); [ThiS protein].

Boundary reactions, cytosol, both ways: 4,5-dihydroxy-2,3-pentanedione; Produced biomass; 5,6-Dimethylbenzimidazole; Sulfur; Thiocarboxy-[ThiS protein].

Boundary reactions, extracellular space, both ways: 1,5-Diaminopentane; 1-hydroxy S-ibuprofen; 1-hydroxy S-ibuprofen-glucuronide; 1-OH-midazolam-glucuronide; 1-OH-midazolam; 2-Dehydro-3-deoxy-D-gluconate; 2-Demethylmenaquinone 8; 2-hydroxy-atorvastatin-acid / ortho-hydroxy-atorvastatin acid; 2-hydroxy-atorvastatin-acyl-glucuronide; 2-hydroxy-atorvastatin-lactone / ortho-hydroxy-atorvastatin lactone; 2-hydroxy-atorvastatin-lactone-glucuronide; 2-hydroxy-S-ibuprofen; 2-hydroxy S-ibuprofen-glucuronide; 2-Oxobutanoate; 2-Hydroxycarbamazepine; 2-Hydroxy Carbamazepine Glucuronide; 2-Hydroxymetronidazole; 2-Hydroxymetronidazole Glucuronide; (3,4-dihydroxyphenyl)acetate; L-dopa; 3-hydroxy S-ibuprofen; 3-hydroxy S-ibuprofen-glucuronide; 3-Hydroxyphenylacetate; 3-methoxy-acetaminophen; 3-Hydroxycarbamazepine; 3-Hydroxy Carbamazepine Glucuronide; 3-Hydroxydesloratadine; 3-Hydroxydesloratadine Glucuronide; 3-Hydroxy N-Desethylamiodarone (3-Hydroxy_MDEA) (M8); 3-Hydroxy N-Desethylamiodarone Glucuronide (3-Hydroxy_MDEA_Glc) (M15); 3-Hydroxymorphinan; 3-Hydroxymorphinan O-Glucuronide; 4-Aminobutanoate; 4-Aminobenzoate; 4-Dehydroxytempol; 4-Dehydroxytempol 1-O-Glucuronide; 4-OH-midazolam-glucuronide; 4-Hydroxydiclofenac; 4-Hydroxydiclofenac Glucuronide; 4-Hydroxybenzyl Ketoprofen; 4-Hydroxybenzyl Ketoprofen Glucuronide; 4-Hydroxy Levamisole (M1); 4-Hydroxy Levamisole Glucuronide; 4-Hydroxymethamphetamine; 4-Hydroxymethamphetamine Glucuronide; 4-Hydroxypropanolol; 4-Hydroxypropranolol Glucuronide; 4-Hydroxytriazolam; 4-Hydroxy Triazolam Glucuronide; 4-Hydroxyvoriconazole; 4-Hydroxyvoriconazole Glucuronide; 4-OH-midazolam; 5-Aminosalicylic Acid (Mesalamine); 5-Fluorouracil; 5-Methyltetrahydrofolate; 5-Hydroxy-Sulfapyridine; 5-Hydroxy-Sulfapyridine-O-Glucuronide; 5-hydroxy-fluvastatin; 5-hydroxy-fluvastatin-glucuronide; 6-beta-OH-gliclazide; 6-beta-OH-gliclazide-glucuronide; 6-hydroxy-fluvastatin; 6-hydroxy-fluvastatin-glucuronide; 7-Aminoclonazepam; 7-beta-OH-gliclazide; 7-beta-OH-gliclazide-glucuronide; 7-Dehydrochenodeoxycholate; 3alpha,12alpha-Dihydroxy-7-oxo-5beta-cholanate; 7-hydroxy-Efavirenz; 7-hydroxy-Efavirenz Glucuronide; 8,14-Dihydroxyefavirenz; 8,14-Dihydroxyefavirenz Glucuronide; 8-hydroxy-Efavirenz; 8-hydroxy-Efavirenz Glucuronide; chenodeoxycholate; L-cysteate(1-); N-Hydroxylated Phenacetin; N-Hydroxylated Phenacetin Glucuronide; R-6-Hydroxywarfarin; R-6-Hydroxywarfarin Glucuronate; R-7-Hydroxywarfarin; R-7-Hydroxy Warfarin Glucuronate; R-8-Hydroxywarfarin; R-8-Hydroxywarfarin Glucuronate; S-4-Hydroxywarfarin; S-4-Hydroxywarfarin Glucuronate; S-6-Hydroxywarfarin; S-6-Hydroxywarfarin Glucuronate; Acetate; N-Acetyl-5-Aminosalicylic Acid; Acetyl 4-Aminobenzoylglycine; Acetyl 4-Aminobenzoylglycine Glucuronide; Acetoacetate; Acetaldehyde; N-acetyl-D-glucosamine; N-Acetylisoniazid; acetaminophen/ paracetamol; Acetaminophen Glucuronide; Acetaminophen glucuronide; Adenosine; Adenosylcobalamin; 2-Oxoglutarate; D-alanine; L-alanine; L-alanyl-L-aspartate; L-alanyl-L-glutamine; L-alanyl-L-glutamate; L-alanylglycine; L-alanyl-L-histidine; L-alanyl-L-leucine; L-alanyl-L-threonine; Allantoin; 4-Hydroxyalprazolam; 4-Hydroxyalprazolam Glucuronide; Alpha-Hydroxyalprazolam; Alpha-Hydroxyalprazolam Glucuronide; Desmethylalfentanil (AM14); Desmethylalfentanil Glucuronide (AM14 Glucuronide); AM1c (cyclosporine); AM1c-glucuronide (cyclosporine); N-(4-Hydroxyphenyl)Propanamide (AM5); N-(4-Hydroxyphenyl)Propanamide Glucuronide (AM5 Glucuronide); Desmethylnoralfentanil (AM6); Desmethylnoralfentanil Glucuronide (AM6 Glucuronide); Amiodarone; Carboxylamiodarone (M12); Carboxylamiodarone Glucuronide (M19); Amiodarone Glucuronide (M16); 4-Aminobenzoylglycine; 4-Aminobenzoylglycine Glucuronide; Oxidation Product Of M3 M6; Amantadine M6 Glucuronide; 7-Amino Nitrozepam; L-arabinose; Arbutin; L-arginine; L-asparagine; arsenite; arsenate; L-aspartate; atorvastatin-acid; atorvastatin-acyl-glucuronide / G2; atorvastatin-ether-glucuronide -G1; atorvastatin-lactone; atorvastatin-lactone-ether-glucuronide / G3; (Bis-(P-Hydroxyphenyl)-Pyridyl-2-Methane; Bis-(P-Hydroxy-Phenyl)-Pyridyl-2-Methane Glucuronide; BILR 355; BILR M10; BILR M12.

Boundary reactions, extracellular space, both ways: BILR M14; BILR M15; BILR M16; BILR M7; Bosentan; Bosentan Glucuronide; Biotin; Butyrate; butanesulfonate; benzoate; Benzoic Acid Glucuronide; Benzamide; calcium(2+); S-carboxy ibuprofen; S-carboxy ibuprofen glucuronide; Cob(I)alamin; Cob(II)alamin; Carbamazepine; Carbamazepine Glucuronide; Cadmium; CD6168; CD6168 Glucuronide; L-cysteinylglycine; Chloramphenicol; Chloramphenicol 3-Glucuronide; Choline; Cholate; Citrate; Chloride; Celecoxib; Carboxycelecoxib; Carboxycelecoxib Glucuronide; Celecoxib Glucuronide; Clopidogrel Carboxylic Acid; Clopidogrel Acyl-Beta-D-Glucuronide; Carbon dioxide; Co2+; L-Carnitine; cerivastatin-M1; cerivastatin-M23; crotonobetaine; Cu2+; cerivastatin-M1-glucuronide; cerivastatin-M23-glucuronide; Cytidine; Clonazepam; Deaminated Amiodarone (M5); Deaminated Amiodarone Glucuronide (M14); 2-deoxyadenosine; Diclofenac; Diclofenac Acyl Glucuronide; deoxycholic acid; Deoxycytidine; Di-N-Desethylamiodarone (DDEA); Di-N-Desethylamiodarone Glucuronide Conjugate (DDEA_Glc); Desmethylastemizole; Desmethylastemozole Glucuronide; Gemcitabine; 2,2-Difluorodeoxyuridine; glycochenodeoxycholate; Deoxyguanosine; 5,6-Dihydro-5-fluorouracil; 2,3-dihydroxicinnamic acid; 3-(2,3-Dihydroxyphenyl)propanoate; Digoxin; Digoxin 16-Glucuronide; Deoxyinosine; Deleobuvir; Deleobuvir Glucuronide; Dimethylamine; Dimethyl sulfide; Dimethyl sulfoxide; 5-O-Desmethyl Donepezil; 6-O-Desmethyldonepezil; Donepezil Metabolite M11; Donepezil Metabolite M12; Donepezil Metabolite M13; Donepezil Metabolite M14; Donepezil Metabolite M9; Etravarine Dihydroxylated (M4, M5, M6); Etravarine Dihydroxylated Glucuronide; Dihydroxyvoriconazole; Dihydroxyvoriconazole Glucuronide; Dopamine; 2-deoxy-D-ribose; Deoxyuridine; Dextrorphan; Dextrorphan O-Glucuronide; Efavirenz; Efavirenz Glucuronide; Eltrombopag; Eltrombopag Glucuronide (M2); Eltrombopag M3 (Glucuronide Conjugate); Eltrombopag M4 (Glucuronide Conjugate); Estradiol c; 17beta-estradiol 3-glucosiduronic acid; Estriol c; 16-Glucuronide-estriol; Estrone cytosol; estrone 3-glucosiduronic acid; Ethanolamine; ethanesulfonate; Ethanol; Ezetimibe; Ezetimibe Glucuronide; formaldehyde; 5-Fluorocytosine; Fe2+; Fe3+; Ferrichrome; Folate; Formate; D-Fructose; D-Fructuronate; L-Fucose 1-phosphate; Fumarate; fluvastatin; fluvstatin-glucuronide; des-isopropyl-dihydro-fluvastatin-tetranor; des-isopropyl-dihydro-fluvastatin-tetranor-glucuronide; D-Glucose 6-phosphate; D-Galactose; D-Galactarate; D-Galactonate; galactitol; D-Galacturonate; D-Glucosamine; gamma-butyrobetaine; glycocholate; glucuronide-conjugate of 3-methoxy-acetaminophen; D-glucose; D-gluconate; D-glucarate(2-); D-glucuronate; L-glutamine; Galantamine; Galantamine Glucuronide; L-glutamate; Glycine; Glycyl-L-asparagine; Glycyl-L-aspartate; glycine betaine; Glycerol; Glycerol 3-phosphate; glycolate; Gly-Cys; Glycyl-L-glutamine; Glycyl-L-glutamate; Glycylleucine; Glycyl-L-methionine.

Boundary reactions, extracellular space, both ways: Glycylphenylalanine; Glycylproline; Glycyl-L-tyrosine; Gemfibrozil; Gemfibrozil 1-O-Beta-Glucuronide; Gemfibrozil M1 (4-Ring Hydroxylated Metabolite); Gemfibrozil M2 (Benzyl Alcohol Metabolite); Gemfibrozil M3 (Benzoic Acid Metabolite); M3 Glucuronide; M2 Glucuronide; M1 Glucuronide; Guanosine; glucuronide-thiomethyl-acetaminophen conjugate; proton; Hydrogen; Water; Hexadecanoate (n-C16:0); hexanesulfonate; Hg2+; L-histidine; Hesperetin; Hesperetin 3,7-Diglucuronide; Hesperetin 3-O-Glucuronide (Aglycone Of Hesperidin); Hesperetin 3-O-Sulfate; Hesperetin 3-O-Glucuronide 7-Sulfate; Hesperetin 7-O-Glucuronide (Aglycone Of Hesperidin); Hesperetin 7-O-Sulfate; Hesperetin 7-O-Glucuronide 3-Sulfate; Hypoxanthine; ibuprofen-S; ibuprofen acyl glucuronide; L-Idonate; L-isoleucine; Indomethacin; Indomethacin Glucuronide; indole-3-acetate; Indole; Inosine; Indinavir; Indanyl Glucuronide M1; Isethionic acid; Isoniazid; Isosorbide 5-Mononitrate; Isosorbide 5-Mononitrate 2-Beta-D-Glucuronide; potassium; Ketoprofen (2-(3-Benzoylphenyl)Propionic Acid); Ketoprofen Glucuronide; D-lactate; L-lactate; Lactulose; Lactose; L-leucine; Losartan-E3174/ losartan-M6; Losartan; Losartan-N1-glucuronide; Losartan-M4 (glucuronide derivative); Losartan-N2-glucuronide / Losartan-M7; L-lysine; L-malate; Maltose; Maltohexaose; maltotriose; D-Mannose; D-Mannose 6-phosphate; mannotriose (beta-1,4); Midazolam; Midazolam Glucuronide; Midazolam-Glucuronide; Melibiose; methanol; D-Methionine; L-methionine; L-methionyl-L-alanine; L-methionine-R-sulfoxide; L-Methionine Sulfoxide; magnesium; Misonidazole; Misonidazole Glucuronide; Mn2+; D-Mannitol; 3-(n-Morpholino)Propanesulfonic Acid; Menaquinone 7; Menaquinone 8; Morphine; Morphine 3-Glucuronide; Morphine 6-Glucuronide; methanesulfonate; Metronidazole; Metronidazole Beta-D-Glucuronide; Sodium; Nicotinate; Nicotinamide; Nitrosochloramphenicol; Ammonium; NMN; Nitrite; Nitrate; Nisoldipine (M5); Nisoldipine (M5) Glucuronide; Norverapamil; Norverapamil Glucuronide; Nitrazepam, Benzalin, Neozepam; O2; octadecanoate (n-C18:0); O-Desmethylepigalantamine; O-Desmethylepigalantamine Glucuronide; O-Desmethylgalantamine; O-Desmethylgalantamine Glucuronide; Etravarine Monohydroxylated (M1, M2, M3); Etravarine Monohydroxylated Glucuronide (M7); P-Hydroxyphenobarbital; Phenobarbital O-Glucuronide; Ornithine; oxalate(2-); phenylacetate; Lead; p-Cresol; L-phenylalanine; Protoheme; p-hydroxyphenylpropionic acid; 3-(3-Hydroxyphenyl)Propionate Glucuronide; Phenacetin Glucuronide; hydrogenphosphate; Pimelate; (R)-Pantothenate; Propionate; Diphosphate; Phenylpropanoate; L-proline; Probenecid; Probenecid Acyl Beta-D-Glucuronide; Prontosil; Prontosil Glucuronide; Propranolol; Propranolol Glucuronide; Paroxetine Mi; Paroxetine Mii; Paroxetine Mii Glucuronide; Paroxetine Mi Glucuronide; Putrescine; pitavastatin; pitavastatin-glucuronide; pravastatin; pravastatin glucuronide; Pyridoxamine; Pyridoxal; Pyridoxine; R406; Lactam N-Glucuronide Of R406; R529.

Boundary reactions, extracellular space, both ways: Glucuronide R529; R788 (Fostamatinib); Regorafenib; regorafenib-N-ß-glucuronide; Repaglinide; Repaglinide Acyl-Beta-D-Glucuronide; D-ribose; Riboflavin; L-Rhamnose; SKF 104557 (N-Despropyl Ropinirole); SKF 104557 Carbamyl Glucuronide; SKF 96990; SKF 96990 Glucuronide; Hydroxy Ropinirole; SKF 89124 Glucuronide; rosuvastatin; rosuvastatin-glucuronide; Salicin; Sb-611855 (Intermediate Of M3); Sb_Y (Intermediate Of M4); D-glucitol; SCH 488128; SCH 57871; SCH 57871 Glucuronide; selenate; selenite; D-serine; L-serine; Nw 1689 (N-Dealkylated Safinamide); Nw 1689 Acyl Glucuronide; Sulfathiazole; Sulfathiazole Glucuronide; Siroheme; simvastatin-acyl-glucuronide; 2-Sulfamoylacetylphenol; 2-Sulfamoylacetylphenol Glucuronide; simvastatin dihydroxy acid form; SN-38; SN38 glucuronide; sulfate; Spermidine; Sulfinpyrazone; Sulfinpyrazone Glucuronide; Sulfinpyrazone Sulfone; Sulfinpyrazone Sulfone Glucuronide; Sitagliptin; Sitagliptin M3 (Ether Glucuronide Conjugate Of A Hydroxylated Derivative); Sitagliptin M4 (N-Carbomyl Glucuronide Conjugate); Succinate; Sucrose; sulfoacetate; D-Tagaturonate; N-(2-Methyl-3-Chlorophenyl)-Anthranilic Acid; Taurine; taurocholate; taurochenodeoxycholate; Taurodeoxycholic acid; Troglitazone; Troglitazone Glucuronide; 5,6,7,8-Tetrahydrofolate; Thiamin; L-threonine; thiomethyl-sulphoxide-conjugate-acetaminophen; Thymidine; Tolfenamic Acid; Tolfenamic Acid 1A; Tolfenamic Acid 1B; Tolfenamic Acid 1X; Tolfenamic Acid 2; Tolfenamic Acid 2A; Tolfenamic Acid 3; Tolfenamic Acid 4; N-(2-Hydroxymethyl-3-Chlorophenyl)-Anthranilic Acid; N-(2-Hydroxymethyl-3-Chloro-4-Hydroxyphenyl)-Anthranilic Acid; N-(2-Formyl-3-Chlorophenyl) Anthranilic Acid; N-(2-Methyl-3- Chloro-4-Hydroxyphenyl)-Anthranilic Acid; Tolfenamic Acid M4A; N-(2-Methyl-3-Chloro-5-Hydroxyphenyl)-Anthranilic Acid; Tolfenamic Acid M5A; Tolfenamic Acid M5B; N-(2-Carboxy-3-Chlorophenyl)-Anthranilic Acid; N-(2-Methyl-3-Chloro-4-Metoxyphenyl)-Anthranilic Acid; Telmisartan; Telmisartan Glucuronide; trimethylamine; thiomethyl-conjugate-acetaminophen; Trimethylamine N-oxide; Tolcapone; Tolcapone N-Acetyl Amino Metabolite; Tolcapone N-Acetyl Amino Glucuronide; Tolcapone Amine Derivative; Tolcapone Amine Glucuronide; Tolcapone 3-Beta-D-Glucuronide; Tempol 1-O-Glucuronide And 4-O-Glucoside; Tempol 4-O-Glucoside; Tempol 4-O-Glucuronide; Tempol Hydroxylamine; Trehalose; L-tryptophan; thiomethyl-sulphoxide-acetaminophen-glucuronide; thiosulfate(2-); tetradecanoate (n-C14:0); L-tyrosine; uracil; Uridine; L-valine; Xanthine; aldehydo-D-xylose; Zinc.